A KEGG organism pathway
Organism: Anaplasma marginale St. Maries (Prokaryotes > Bacteria > Alphaproteobacteria > Anaplasma)
Projected from a reference pathway through KEGG orthologs, so not all of it need apply to this organism.

Reactions:
* L-Methionine => S-Adenosyl-L-methionine. Orthophosphate + Diphosphate + S-Adenosyl-L-methionine <=> ATP + L-Methionine + H2O (R00177, EC 2.5.1.6). Catalysed by S-adenosylmethionine synthetase: metK (AM1288).
* L-Aspartate => 4-Phospho-L-aspartate. ATP + L-Aspartate <=> ADP + 4-Phospho-L-aspartate (R00480, EC 2.7.2.4). Catalysed by aspartate kinase: lysC (AM1005).
* 4-Phospho-L-aspartate => L-Aspartate 4-semialdehyde. L-Aspartate 4-semialdehyde + Orthophosphate + NADP+ <=> 4-Phospho-L-aspartate + NADPH + H+ (R02291, EC 1.2.1.11). Catalysed by aspartate-semialdehyde dehydrogenase: asd (AM1277).
* L-Cystathionine => L-Homocysteine. L-Cystathionine + H2O <=> L-Homocysteine + Ammonia + Pyruvate (R01286, EC 4.4.1.13). Catalysed by cysteine-S-conjugate beta-lyase: metC (AM284).
* (S)-2-Aminobutanoate => gamma-L-Glutamyl-L-2-aminobutyrate. ATP + L-Glutamate + (S)-2-Aminobutanoate <=> ADP + Orthophosphate + gamma-L-Glutamyl-L-2-aminobutyrate (R10993, EC 6.3.2.2). Catalysed by glutamate---cysteine ligase: AM1186.
* L-Cysteine <=> Pyruvate. L-Cysteine + H2O <=> Hydrogen sulfide + Pyruvate + Ammonia (R00782, EC 4.4.1.13). Catalysed by cysteine-S-conjugate beta-lyase: metC.
* 3-Sulfino-L-alanine => 3-Sulfinylpyruvate. 3-Sulfino-L-alanine + 2-Oxoglutarate <=> 3-Sulfinylpyruvate + L-Glutamate (R02619, EC 2.6.1.1). Catalysed by aspartate aminotransferase: aatA (AM514), aatA (AM515).
* L-Cysteine <=> Mercaptopyruvate. L-Cysteine + 2-Oxoglutarate <=> Mercaptopyruvate + Glutamate (R00896, EC 2.6.1.1). Catalysed by aspartate aminotransferase: aatA.
* L-Cysteate <=> 3-Sulfopyruvate. L-Cysteate + 2-Oxoglutarate <=> 3-Sulfopyruvate + L-Glutamate (R02433, EC 2.6.1.1). Catalysed by aspartate aminotransferase: aatA.
* L-Cystine => Thiocysteine. L-Cystine + H2O <=> Pyruvate + Ammonia + Thiocysteine (R02408, EC 4.4.1.13). Catalysed by cysteine-S-conjugate beta-lyase: metC.
* (2R)-3-Sulfolactate <=> 3-Sulfopyruvate. (2R)-3-Sulfolactate + NAD+ <=> 3-Sulfopyruvate + NADH + H+ (R07136, EC 1.1.1.37). Catalysed by malate dehydrogenase: mdh (AM564).

The pathway described above: Cysteine and methionine metabolism - Anaplasma marginale St. Maries
KEGG pathway ama00270
Class: Metabolism > Amino acid metabolism

Cysteine and methionine are sulfur-containing amino acids. Cysteine is synthesized from serine through different pathways in different organism groups. In bacteria and plants, cysteine is converted from serine (via acetylserine) by transfer of hydrogen sulfide. In animals, methionine-derived homocysteine is used as sulfur source and its condensation product with serine (cystathionine) is converted to cysteine. Cysteine is metabolized to pyruvate in multiple routes. Methionine is an essential amino acid, which animals cannot synthesize. In bacteria and plants, methionine is synthesized from aspartate. S-Adenosylmethionine (SAM), synthesized from methionine and ATP, is a methyl group donor in many important transfer reactions including DNA methylation for regulation of gene expression. SAM may also be used to regenerate methionine in the methionine salvage pathway.
